Path2Models BMID000000142182: Biosynthesis of vancomycin group antibiotics
Organism: Mesorhizobium australicum (strain LMG 24608 / HAMBI 3006 / WSM2073)
1 reaction and 5 genes.
The model assigns no subsystems; reactions are grouped by the KEGG pathway of their KEGG reaction, so a group may be only a fragment of its pathway. Arrows are two-way because the pipeline did not curate directions.

1. dTDPglucose 4,6-hydro-lyase (MNXR5009_i), EC 4.2.1.46
   H2O + dTDP-4-dehydro-6-deoxy-alpha-D-glucose <=> dTDP-alpha-D-glucose  (intracellular)
   Genes: MESAU_RS13225 [Mesau_02694] or MESAU_RS17660 [Mesau_03625] or MESAU_RS23320 [Mesau_04781] or rfbB [Mesau_05037] or MESAU_RS26700 [Mesau_05472]